One subsystem of 495.31 (emmamglass/PATHGENN), a genome-scale metabolic model of Neisseria elongata: 11 reactions and 10 genes.
The model file names no subsystems; reactions are grouped by the subsystem or pathway that their identifiers have in BiGG, VMH, KEGG or MetaCyc, so a group may be only a fragment of its pathway.
The model names genes by KEGG entries, such as led:BBK82_20585. These are probably homologs, not this organism's own genes.

- (5Z,8Z,11Z,14Z,17Z)-Icosapentaenoyl-CoA + H2O => Eicosapentaenoic acid + CoA + H+ in the cytosol. rxn11714 (EC 3.1.2.2), encoded by led:BBK82_20585.
- 8,11,14-Icosatrienoyl-CoA + H2O => 8,11,14-Icosatrienoate + CoA + H+ in the cytosol. rxn11717 (EC 3.1.2.2), encoded by led:BBK82_20585.
- Icosanoyl-CoA + H2O => Arachidic acid + CoA + H+ in the cytosol. Arachidoyl-Coa Hydrolase (EC 3.1.2.2), encoded by led:BBK82_20585.
- Oleoyl-CoA + H2O => Oleate + CoA + H+ in the cytosol. Oleoyl-CoA hydrolase (EC 3.1.2.-, 3.1.2.2), encoded by led:BBK82_20585.
- alpha-Linolenoyl-CoA + H2O => Linolenate + CoA + H+ in the cytosol. rxn11713 (EC 3.1.2.2), encoded by led:BBK82_20585.
- strcoa + H2O => ocdca + CoA + H+ in the cytosol. Stearoyl-CoA hydrolase (EC 3.1.2.2), encoded by led:BBK82_20585.
- (4Z,7Z,10Z,13Z,16Z,19Z)-Docosahexaenoyl-CoA + H2O => Docosahexaenoic acid + CoA + H+ in the cytosol. rxn11715 (EC 3.1.2.2), encoded by led:BBK82_20585.
- Linoleoyl-CoA + H2O => Linoleate + CoA + H+ in the cytosol. LINOLEOYL-RXN (EC 3.1.2.-, 3.1.2.2), encoded by led:BBK82_20585.
- gamma-Linolenoyl-CoA + H2O => Gamolenic acid + CoA + H+ in the cytosol. rxn11716 (EC 3.1.2.2), encoded by led:BBK82_20585.
- Arachidonyl-CoA + H2O => Arachidonate + CoA + H+ in the cytosol. R08183 (EC 3.1.2.2), encoded by led:BBK82_20585.
- 3-Oxostearoyl-CoA + NADPH + H+ <=> 3-Hydroxystearoyl-CoA + NADP in the cytosol. rxn07573 (EC 1.1.1.-), encoded by cate:C2869_04280 or sgs:AVL59_00140 or nel:NELON_03300 or ava:Ava_3459 or nel:NELON_04685 or tti:THITH_04725 or cwo:Cwoe_4387 or fbt:D770_24330 or bts:Btus_3057.

Subsystem: Biosynthesis of unsaturated fatty acids